One subsystem of kegg_model (ArnaudBelcour/kegg2bipartitegraph), a genome-scale metabolic model of an organism or community that the file does not name: 5 reactions and 10 genes.

1. 4-aminobutanoate:2-oxoglutarate aminotransferase
   4-Aminobutanoate + 2-Oxoglutarate → Succinate semialdehyde + L-Glutamate  (cytosol)
   Genes: K00823 or K07250 or K13524 or K14268

2. L-glutamate 1-carboxy-lyase (4-aminobutanoate-forming)
   L-Glutamate → 4-Aminobutanoate + CO2  (cytosol)
   Genes: K01580

3. 4-aminobutanoate:pyruvate aminotransferase
   4-Aminobutanoate + Pyruvate → Succinate semialdehyde + L-Alanine  (cytosol)
   Genes: K16871

4. succinate-semialdehyde:NAD+ oxidoreductase
   Succinate semialdehyde + NAD+ + H2O → Succinate + NADH + H+  (cytosol)
   Genes: K00135 or K00139 or K08324 or K17761

5. succinate-semialdehyde:NADP+ oxidoreductase
   Succinate semialdehyde + NADP+ + H2O → Succinate + NADPH + H+  (cytosol)
   Genes: K00135 or K08324

Subsystem: GABA (gamma-Aminobutyrate) shunt